Pathway: Limonene and pinene degradation - Mycobacteroides abscessus ATCC 19977
KEGG pathway mab00903
Organism: Mycobacteroides abscessus ATCC 19977 (Prokaryotes > Bacteria > Actinomycetota > Mycobacteroides)
Genes are placed on KEGG's reference pathway by orthology. The organism may not use every step.
Class: Metabolism > Metabolism of terpenoids and polyketides

Reactions:
(3S,6R)-6-Isopropenyl-3-methyl-2-oxo-oxepanone => (5R)-6-Hydroxy-5-isopropenyl-2-methylhexanoate. (3S,6R)-6-Isopropenyl-3-methyl-2-oxo-oxepanone + H2O <=> (5R)-6-Hydroxy-5-isopropenyl-2-methylhexanoate (R06391, EC 3.1.1.83). Catalysed by epsilon-lactone hydrolase: MAB_2076.
(4R,7R)-4-Isopropenyl-7-methyl-2-oxo-oxepanone => (3R)-6-Hydroxy-3-isopropenyl-heptanoate. (4R,7R)-4-Isopropenyl-7-methyl-2-oxo-oxepanone + H2O <=> (3R)-6-Hydroxy-3-isopropenyl-heptanoate (R06390, EC 3.1.1.83). Catalysed by epsilon-lactone hydrolase: MAB_2076.
Perillyl aldehyde => Perillic acid. Perillyl aldehyde + H2O + NAD+ <=> Perillic acid + NADH + H+ (R06366, EC 1.2.1.3). Catalysed by aldehyde dehydrogenase (NAD+): MAB_1218, MAB_4605c, MAB_4484.
(3S,6S)-6-Isopropenyl-3-methyl-2-oxo-oxepanone => (5S)-6-Hydroxy-5-isopropenyl-2-methylhexanoate. (3S,6S)-6-Isopropenyl-3-methyl-2-oxo-oxepanone + H2O <=> (5S)-6-Hydroxy-5-isopropenyl-2-methylhexanoate (R06393, EC 3.1.1.83). Catalysed by epsilon-lactone hydrolase: MAB_2076.
(4S,7R)-4-Isopropenyl-7-methyl-2-oxo-oxepanone => (3S)-6-Hydroxy-3-isopropenyl-heptanoate. (4S,7R)-4-Isopropenyl-7-methyl-2-oxo-oxepanone + H2O <=> (3S)-6-Hydroxy-3-isopropenyl-heptanoate (R06392, EC 3.1.1.83). Catalysed by epsilon-lactone hydrolase: MAB_2076.
(R)-Limonene => Limonene-1,2-epoxide. (R)-Limonene + NADH + Oxygen + H+ <=> Limonene-1,2-epoxide + NAD+ + H2O (R06398, EC 1.14.13.107). Catalysed by limonene 1,2-monooxygenase: MAB_0527c.
Limonene-1,2-epoxide => Limonene-1,2-diol. Limonene-1,2-epoxide + H2O <=> Limonene-1,2-diol (R05784, EC 3.3.2.8). Catalysed by limonene-1,2-epoxide hydrolase: MAB_3063, MAB_3064.
(S)-Limonene => (4S)-Limonene-1,2-epoxide. (S)-Limonene + NADH + H+ + Oxygen <=> (4S)-Limonene-1,2-epoxide + NAD+ + H2O (R09385, EC 1.14.13.107). Catalysed by limonene 1,2-monooxygenase: MAB_0527c.
(4S)-Limonene-1,2-epoxide => (1R,2R,4S)-Limonene-1,2-diol. (4S)-Limonene-1,2-epoxide + H2O <=> (1R,2R,4S)-Limonene-1,2-diol (R09387, EC 3.3.2.8). Catalysed by limonene-1,2-epoxide hydrolase: MAB_3063, MAB_3064.
(S)-Limonene => (4S)-Limonene-1,2-epoxide. (S)-Limonene + NADPH + Oxygen + H+ <=> (4S)-Limonene-1,2-epoxide + NADP+ + H2O (R09389, EC 1.14.13.107). Catalysed by limonene 1,2-monooxygenase: MAB_0527c.
(R)-Limonene => Limonene-1,2-epoxide. (R)-Limonene + NADPH + Oxygen + H+ <=> Limonene-1,2-epoxide + NADP+ + H2O (R09393, EC 1.14.13.107). Catalysed by limonene 1,2-monooxygenase: MAB_0527c.
